One subsystem of Clostridium_cellulosi_CS-4-4_SEED_model (LuisSoares/MMinte), a genome-scale metabolic model of [Clostridium] cellulosi: 3 reactions and 2 genes.
The model file names no subsystems; reactions are grouped by the subsystem or pathway that their identifiers have in BiGG, VMH, KEGG or MetaCyc, so a group may be only a fragment of its pathway.

1. L-Isoleucine:2-oxoglutarate aminotransferase, EC 2.6.1.42
   2-Oxoglutarate + L-Isoleucine ⇌ L-Glutamate + 3MOP  (cytosol_0)
   Genes: fig|1367212.3.peg.3535 or fig|1367212.3.peg.2884

2. L-Valine:2-oxoglutarate aminotransferase, EC 2.6.1.42, 2.6.1.6
   2-Oxoglutarate + L-Valine ⇌ L-Glutamate + 3-Methyl-2-oxobutanoate  (cytosol_0)
   Genes: fig|1367212.3.peg.3535 or fig|1367212.3.peg.2884

3. L-Leucine:2-oxoglutarate aminotransferase, EC 2.6.1.42, 2.6.1.6, 2.6.1.67
   2-Oxoglutarate + L-Leucine ⇌ L-Glutamate + 4MOP  (cytosol_0)
   Genes: fig|1367212.3.peg.3535 or fig|1367212.3.peg.2884

Genes: fig|1367212.3.peg.3535, fig|1367212.3.peg.2884

Subsystem: Valine, leucine and isoleucine degradation